1946118.0 (lanl/friendlyNets): Carbon fixation in photosynthetic organisms
Organism: Blautia sp. UBA2945
3 reactions and 4 genes.
The model file names no subsystems; reactions are grouped by the subsystem or pathway that their identifiers have in BiGG, VMH, KEGG or MetaCyc, so a group may be only a fragment of its pathway.

reaction | equation | compartment | EC | gene rule | PMID
Sedoheptulose 1,7-bisphosphate D-glyceraldehyde-3-phosphate-lyase | Sedoheptulose 1,7-bisphosphate <=> D-Erythrose4-phosphate + Glycerone-phosphate | cytosol | 4.1.2.-, 4.1.2.13 | WP_015527136.1 or WP_021650653.1 | -
D-Fructose 6-phosphate:D-glyceraldehyde-3-phosphate glycolaldehyde transferase | D-fructose-6-phosphate + Glyceraldehyde3-phosphate <=> D-Xylulose5-phosphate + D-Erythrose4-phosphate | cytosol | 2.2.1.1 | WP_015525669.1 or WP_015525670.1 | -
D-fructose-6-phosphate D-erythrose-4-phosphate-lyase (adding phosphate, acetyl-phosphate-forming) | Phosphate + 6-O-phosphonato-beta-D-fructofuranose => H2O + Acetylphosphate + D-Erythrose4-phosphate | cytosol | 4.1.2.22 | - | -

Genes: WP_015527136.1, WP_021650653.1, WP_015525669.1, WP_015525670.1